One subsystem of EMBL GEMs Escherichia coli str K 12 substr MG1655, a genome-scale metabolic model of Escherichia coli str K 12 substr MG1655: 3 reactions and 4 genes.
The model file names no subsystems; reactions are grouped by the subsystem or pathway that their identifiers have in BiGG, VMH, KEGG or MetaCyc, so a group may be only a fragment of its pathway.

reaction | equation | compartment | EC | gene rule | PMID
Succinyl:benzoate CoA transferase | 4 H+ + Succinyl-CoA + Benzoate <-> Succinate + Benzoyl-CoA | cytosol | - | NP_417079.1 | -
Succinyl:4-hydroxybenzoate CoA transferase | 4-Hydroxybenzoate + Succinyl-CoA <-> Succinate + 4 hydroxybenoyl CoA | cytosol | - | NP_417079.1 | -
4-hydroxybenzoylCoA reducatse | 6 H+ + 4 hydroxybenoyl CoA + Ferredoxin (reduced form 4:2) -> H2O + Benzoyl-CoA + Ferredoxin (oxidized form 4:2) | cytosol | - | NP_414819.1 and NP_414820.1 and NP_417357.1 | -

Genes: NP_414819.1, NP_414820.1, NP_417357.1, NP_417079.1

Subsystem: Aromatic Compound degradation